One subsystem of PlantCoreMetabolism v1.3.0 (AnyaLindstromBattle/Thesis), a genome-scale metabolic model of an organism or community that the file does not name: 4 reactions.

1. PROPCOASYN-RXN:NIL, EC 1.3.99.3
   NAD + PROPIONYL-COA → ACRYLYL-COA + NADH + H+  (peroxisome)

2. RXN-6383:NIL, EC 4.2.1.17
   3-HYDROXY-PROPIONYL-COA ⇌ ACRYLYL-COA + H2O + 4 H+  (peroxisome)

3. RXN-6384:NIL, EC 3.1.2.4
   3-HYDROXY-PROPIONYL-COA + H2O → 5 H+ + CO-A + 3-HYDROXY-PROPIONATE  (peroxisome)

4. 3-HYDROXYPROPIONATE-DEHYDROGENASE-RXN:NIL, EC 1.1.1.59
   3-HYDROXY-PROPIONATE + NAD → MALONATE-S-ALD + H+ + NADH  (mitochondrion)

Subsystem: &beta